SRR9205753.asm1 (Gibbons-Lab/2021_microbiome_course_data): Membrane bioenergetics
Organism: an organism or community that the file does not name
4 reactions and 4 genes.
The model file names no subsystems; reactions are grouped by the subsystem or pathway that their identifiers have in BiGG, VMH, KEGG or MetaCyc, so a group may be only a fragment of its pathway.

- FMN C17H19N4O9P + H+ + NADPH => Flavin mononucleotide reduced C17H21N4O9P + NADP+ in the cytosol. FMN reductase  NADPH dependent, encoded by k141_31_87. MetaNetX MNXR99608.
- 2 H+ [cytosol] + Menaquinol 7 [cytosol] + 0.5 O2 [cytosol] => H2O [cytosol] + 2 H+ [extracellular space] + Menaquinone 7 [cytosol]. Menaquinol oxidase  71 protons, encoded by k141_113_336. MetaNetX MNXR97037.
- H+ + Menaquinone 7 + NADH => Menaquinol 7 + NAD+ in the cytosol. NADH dehydrogenase  Menaquinone 7  no proton, encoded by k141_7_8. Rhea 35559, 35560; MetaNetX MNXR101871.
- 2 H+ [cytosol] + Menaquinol 7 [cytosol] + Nitrate [cytosol] => H2O [cytosol] + 2 H+ [extracellular space] + Menaquinone 7 [cytosol] + Nitrite [cytosol]. Nitrate reductase, encoded by k141_121_52. MetaNetX MNXR102059.